Biosynthesis of secondary metabolites - Congregibacter variabilis (part 2 of 3)
KEGG pathway cvb01110
Organism: Congregibacter variabilis (Prokaryotes > Bacteria > other Gammaproteobacteria > Congregibacter)
The steps and any description are KEGG's general ones. This genome's genes are matched to them by orthology.

Lysine biosynthesis, DAP aminotransferase pathway, aspartate => lysine (module M00527, partly present):
Step 2: 4-Phospho-L-aspartate <=> L-Aspartate 4-semialdehyde. L-Aspartate 4-semialdehyde + Orthophosphate + NADP+ <=> 4-Phospho-L-aspartate + NADPH + H+ (R02291, EC 1.2.1.11). Catalysed by aspartate-semialdehyde dehydrogenase: R0135_03885.
Step 3: L-Aspartate 4-semialdehyde <=> (2S,4S)-4-Hydroxy-2,3,4,5-tetrahydrodipicolinate. L-Aspartate 4-semialdehyde + Pyruvate <=> (2S,4S)-4-Hydroxy-2,3,4,5-tetrahydrodipicolinate + H2O (R10147, EC 4.3.3.7). Catalysed by 4-hydroxy-tetrahydrodipicolinate synthase: dapA (R0135_17530).
Step 4: (2S,4S)-4-Hydroxy-2,3,4,5-tetrahydrodipicolinate <=> 2,3,4,5-Tetrahydrodipicolinate. 2,3,4,5-Tetrahydrodipicolinate + NAD+ + H2O <=> (2S,4S)-4-Hydroxy-2,3,4,5-tetrahydrodipicolinate + NADH + H+ (R04198, EC 1.17.1.8). Catalysed by 4-hydroxy-tetrahydrodipicolinate reductase: dapB (R0135_16640). Alternatively: 2,3,4,5-Tetrahydrodipicolinate + NADP+ + H2O <=> (2S,4S)-4-Hydroxy-2,3,4,5-tetrahydrodipicolinate + NADPH + H+ (R04199, EC 1.17.1.8). Catalysed by 4-hydroxy-tetrahydrodipicolinate reductase: dapB.
Step 5: 2,3,4,5-Tetrahydrodipicolinate <=> LL-2,6-Diaminoheptanedioate. Reaction R07613. No gene is listed for this step.
Step 6: LL-2,6-Diaminoheptanedioate <=> meso-2,6-Diaminoheptanedioate (R02735, EC 5.1.1.7). Catalysed by diaminopimelate epimerase: dapF (R0135_09680).
Step 7: meso-2,6-Diaminoheptanedioate <=> L-Lysine. meso-2,6-Diaminoheptanedioate <=> L-Lysine + CO2 (R00451, EC 4.1.1.20). Catalysed by diaminopimelate decarboxylase: R0135_04540, lysA (R0135_09675).

Photorespiration (module M00532, partly present):
Step 1: D-Ribulose 1,5-bisphosphate <=> 2-Phosphoglycolate + 3-Phospho-D-glycerate. Reaction R03140. No gene is listed for this step.
Step 2: 2-Phosphoglycolate <=> Glycolate. Reaction R01334. No gene is listed for this step.
Step 3: Glycolate + Oxygen <=> Glyoxylate + Hydrogen peroxide. Reaction R00475. No gene is listed for this step.
Step 4: Hydrogen peroxide <=> Oxygen. Reaction R00009. No gene is listed for this step.
Step 5: From the product of step 3: Glyoxylate + L-Glutamate <=> 2-Oxoglutarate + Glycine. Glycine + 2-Oxoglutarate <=> Glyoxylate + L-Glutamate (R00372, EC 2.6.1.44). Catalysed by alanine-glyoxylate transaminase / serine-glyoxylate transaminase / serine-pyruvate transaminase: R0135_03940.
  Alternative to step 5: Glyoxylate => Glycine. L-Alanine + Glyoxylate <=> Pyruvate + Glycine (R00369, EC 2.6.1.44). Catalysed by alanine-glyoxylate transaminase / serine-glyoxylate transaminase / serine-pyruvate transaminase: R0135_03940.
Step 6: Glycine <=> L-Serine. 5,10-Methylenetetrahydrofolate + Glycine + H2O <=> Tetrahydrofolate + L-Serine (R00945, EC 2.1.2.1). Catalysed by glycine hydroxymethyltransferase: glyA (R0135_15430).
Step 7: L-Serine + Glyoxylate <=> Hydroxypyruvate + Glycine (R00588, EC 2.6.1.45). Catalysed by alanine-glyoxylate transaminase / serine-glyoxylate transaminase / serine-pyruvate transaminase: R0135_03940.
Step 8: Hydroxypyruvate <=> D-Glycerate. D-Glycerate + NAD+ <=> Hydroxypyruvate + NADH + H+ (R01388, EC 1.1.1.26). Catalysed by glyoxylate reductase: R0135_08190, R0135_10975.
Step 9: D-Glycerate <=> 3-Phospho-D-glycerate. ATP + D-Glycerate <=> ADP + 3-Phospho-D-glycerate (R01514, EC 2.7.1.31). Catalysed by D-glycerate 3-kinase: R0135_16760.
Step 10: From the product of step 7: Glycine <=> Ammonia. Glycine + Tetrahydrofolate + NAD+ <=> 5,10-Methylenetetrahydrofolate + Ammonia + CO2 + NADH + H+ (R01221, EC 1.4.1.27). Catalysed by glycine cleavage system P protein (glycine dehydrogenase): gcvP (R0135_00165); dihydrolipoyl dehydrogenase: lpdA (R0135_02270); glycine cleavage system T protein (aminomethyltransferase): R0135_08935, gcvT (R0135_12905); glycine cleavage system H protein: gcvH (R0135_11180).

Threonine biosynthesis, aspartate => homoserine => threonine (module M00018, partly present):
Step 1: L-Aspartate <=> 4-Phospho-L-aspartate. Reaction R00480 (R0135_00205), as in step 1 of module M00527.
Step 2: 4-Phospho-L-aspartate <=> L-Aspartate 4-semialdehyde. Reaction R02291 (R0135_03885), as in step 2 of module M00527.
Step 3: L-Aspartate 4-semialdehyde <=> L-Homoserine. L-Homoserine + NAD+ <=> L-Aspartate 4-semialdehyde + NADH + H+ (R01773, EC 1.1.1.3). Catalysed by homoserine dehydrogenase: R0135_00775. Alternatively: L-Homoserine + NADP+ <=> L-Aspartate 4-semialdehyde + NADPH + H+ (R01775, EC 1.1.1.3). Catalysed by homoserine dehydrogenase: R0135_00775.
Step 4: L-Homoserine <=> O-Phospho-L-homoserine. Reaction R01771. No gene is listed for this step.
Step 5: O-Phospho-L-homoserine <=> L-Threonine. O-Phospho-L-homoserine + H2O <=> L-Threonine + Orthophosphate (R01466, EC 4.2.3.1). Catalysed by threonine synthase: thrC (R0135_00780).

Ornithine-ammonia cycle (module M00978, partly present):
Step 1: Ammonia <=> L-Glutamine. ATP + L-Glutamate + Ammonia <=> ADP + Orthophosphate + L-Glutamine (R00253, EC 6.3.1.2). Catalysed by glutamine synthetase: R0135_08950, R0135_09260, R0135_10760, glnA (R0135_12435), R0135_12885.
Step 2: L-Glutamine <=> Carbamoyl phosphate. 2 ATP + L-Glutamine + HCO3- + H2O <=> 2 ADP + Orthophosphate + L-Glutamate + Carbamoyl phosphate (R00575, EC 6.3.5.5). Catalysed by carbamoyl-phosphate synthase large subunit: R0135_04545, carB (R0135_08750); carbamoyl-phosphate synthase small subunit: carA (R0135_08755).
Step 3: Carbamoyl phosphate <=> L-Citrulline. Carbamoyl phosphate + L-Ornithine <=> Orthophosphate + L-Citrulline (R01398, EC 2.1.3.3). Catalysed by ornithine carbamoyltransferase: argF (R0135_09365).
Step 4: L-Citrulline <=> N-(L-Arginino)succinate. ATP + L-Citrulline + L-Aspartate <=> AMP + Diphosphate + N-(L-Arginino)succinate (R01954, EC 6.3.4.5). Catalysed by argininosuccinate synthase: R0135_08560.
Step 5: N-(L-Arginino)succinate <=> L-Arginine. N-(L-Arginino)succinate <=> Fumarate + L-Arginine (R01086, EC 4.3.2.1). Catalysed by argininosuccinate lyase: argH (R0135_09665).
Step 6: L-Arginine <=> CO2 + Ammonia. Reaction R13308. No gene is listed for this step.

Pantothenate biosynthesis, valine/L-aspartate => pantothenate (module M00119, partly present):
Step 1: L-Valine <=> 3-Methyl-2-oxobutanoic acid. Reaction R01214 (R0135_08350, R0135_12090), as in step 5 of module M00019.
Step 2: 3-Methyl-2-oxobutanoic acid <=> 2-Dehydropantoate. 5,10-Methylenetetrahydrofolate + 3-Methyl-2-oxobutanoic acid + H2O <=> Tetrahydrofolate + 2-Dehydropantoate (R01226, EC 2.1.2.11). Catalysed by 3-methyl-2-oxobutanoate hydroxymethyltransferase: panB (R0135_08645).
Step 3: 2-Dehydropantoate <=> (R)-Pantoate. (R)-Pantoate + NADP+ <=> 2-Dehydropantoate + NADPH + H+ (R02472, EC 1.1.1.169). Catalysed by 2-dehydropantoate 2-reductase: R0135_04295, R0135_07080, R0135_13900.
Step 4: New starting compound: L-Aspartate <=> beta-Alanine. Reaction R00489. No gene is listed for this step.
Step 5: (R)-Pantoate + beta-Alanine <=> Pantothenate. ATP + (R)-Pantoate + beta-Alanine <=> AMP + Diphosphate + Pantothenate (R02473, EC 6.3.2.1). Catalysed by pantoate--beta-alanine ligase: panC (R0135_08650).

Further reactions:
  3-Oxo-OPC8-CoA <=> OPC6-CoA. OPC6-CoA + Acetyl-CoA <=> CoA + 3-Oxo-OPC8-CoA (R07891, EC 2.3.1.16). Catalysed by acetyl-CoA acyltransferase: R0135_08785, fadA (R0135_09400).
  3-Oxo-OPC6-CoA <=> OPC4-CoA. OPC4-CoA + Acetyl-CoA <=> CoA + 3-Oxo-OPC6-CoA (R07895, EC 2.3.1.16). Catalysed by acetyl-CoA acyltransferase: R0135_08785, fadA.
  3-Oxo-OPC4-CoA <=> (+)-7-Isojasmonic acid CoA. (+)-7-Isojasmonic acid CoA + Acetyl-CoA <=> CoA + 3-Oxo-OPC4-CoA (R07899, EC 2.3.1.16). Catalysed by acetyl-CoA acyltransferase: R0135_08785, fadA.
  Acetyl-CoA <=> Acetoacetyl-CoA. 2 Acetyl-CoA <=> CoA + Acetoacetyl-CoA (R00238, EC 2.3.1.16, 2.3.1.9). Catalysed by acetyl-CoA C-acetyltransferase: R0135_00330, R0135_03970, R0135_04435, R0135_05075, R0135_11080, R0135_11085; acetyl-CoA acyltransferase: R0135_08785, fadA.
  trans-Anhydromevalonate 5-phosphate <=> Isopentenyl phosphate. trans-Anhydromevalonate 5-phosphate <=> Isopentenyl phosphate + CO2 (R12895, EC 4.1.1.126). Catalysed by flavin prenyltransferase: R0135_10995.
  1,4-Dihydroxy-2-naphthoate + all-trans-Polyprenyl diphosphate <=> Demethylmenaquinol. all-trans-Polyprenyl diphosphate + 1,4-Dihydroxy-2-naphthoate <=> Demethylmenaquinol + Diphosphate + CO2 (R10757, EC 2.5.1.74). Catalysed by 1,4-dihydroxy-2-naphthoate polyprenyltransferase: R0135_04575, R0135_14070.
  Demethylmenaquinol <=> Menaquinol. Demethylmenaquinol + S-Adenosyl-L-methionine <=> Menaquinol + S-Adenosyl-L-homocysteine (R09736, EC 2.1.1.163). Catalysed by demethylmenaquinone methyltransferase / 2-methoxy-6-polyprenyl-1,4-benzoquinol methylase: ubiE.
  D-Fructose 6-phosphate <=> D-Mannose 6-phosphate. D-Mannose 6-phosphate <=> D-Fructose 6-phosphate (R00772, EC 5.3.1.8). Catalysed by mannose-1-phosphate guanylyltransferase / mannose-6-phosphate isomerase: R0135_15910.
  D-Mannose 6-phosphate <=> D-Mannose 1-phosphate (R01818, EC 5.4.2.8). Catalysed by phosphomannomutase: R0135_15920; phosphomannomutase / phosphoglucomutase: R0135_11475.
  D-Mannose 1-phosphate <=> GDP-mannose. GTP + D-Mannose 1-phosphate <=> Diphosphate + GDP-mannose (R00885, EC 2.7.7.13). Catalysed by mannose-1-phosphate guanylyltransferase / mannose-6-phosphate isomerase: R0135_15910.
  Anthraniloyl-CoA <=> 2-Methylquinolin-4-ol. Anthraniloyl-CoA + 2 Malonyl-CoA <=> 2-Methylquinolin-4-ol + 3 CO2 + 3 CoA (R12049, EC 2.3.1.-). Catalysed by acyl carrier protein: acpP (R0135_03105).
  Indoleglycerol phosphate <=> Indole. Indoleglycerol phosphate <=> Indole + D-Glyceraldehyde 3-phosphate (R02340, EC 4.2.1.20). Catalysed by tryptophan synthase alpha chain: trpA; tryptophan synthase beta chain: trpB.
  L-Methionine <=> S-Adenosyl-L-methionine. Orthophosphate + Diphosphate + S-Adenosyl-L-methionine <=> ATP + L-Methionine + H2O (R00177, EC 2.5.1.6). Catalysed by S-adenosylmethionine synthetase: metK (R0135_11315).
  L-Tryptophan <=> 7-Chloro-L-tryptophan. L-Tryptophan + FADH2 + Cl- + Oxygen + H+ <=> 7-Chloro-L-tryptophan + FAD + 2 H2O (R09570, EC 1.14.19.9). Catalysed by tryptophan 7-halogenase: R0135_05740, R0135_05755.
  gamma-Carotene <=> 1'-Hydroxy-gamma-carotene. gamma-Carotene + H2O <=> 1'-Hydroxy-gamma-carotene (R07516, EC 4.2.1.131). Catalysed by carotenoid 1,2-hydratase: R0135_17170.
  1'-Hydroxy-1',2'-dihydro-beta,psi-caroten-4'-one <=> Thiothece-474. 1'-Hydroxy-1',2'-dihydro-beta,psi-caroten-4'-one + S-Adenosyl-L-methionine <=> Thiothece-474 + S-Adenosyl-L-homocysteine (R12753, EC 2.1.1.210). Catalysed by demethylspheroidene O-methyltransferase: R0135_17180.
  Chorismate <=> Prephenate (R01715, EC 5.4.99.5). Catalysed by chorismate mutase / prephenate dehydratase: pheA (R0135_06805).
  Prephenate <=> Phenylpyruvate. Prephenate <=> Phenylpyruvate + H2O + CO2 (R01373, EC 4.2.1.51). Catalysed by chorismate mutase / prephenate dehydratase: pheA.
  Phenylpyruvate <=> L-Phenylalanine. L-Phenylalanine + 2-Oxoglutarate <=> Phenylpyruvate + L-Glutamate (R00694, EC 2.6.1.1, 2.6.1.9). Catalysed by aspartate aminotransferase: R0135_08335; histidinol-phosphate aminotransferase: hisC, R0135_03320.
  L-Arogenate <=> L-Phenylalanine. L-Arogenate <=> L-Phenylalanine + H2O + CO2 (R00691, EC 4.2.1.51). Catalysed by chorismate mutase / prephenate dehydratase: pheA.
  L-Glutamate + L-Cysteine => gamma-L-Glutamyl-L-cysteine. ATP + L-Glutamate + L-Cysteine <=> ADP + Orthophosphate + gamma-L-Glutamyl-L-cysteine (R00894, EC 6.3.2.2). Catalysed by glutamate---cysteine ligase: gshA (R0135_09580).
  L-Histidine => Hercynine. L-Histidine + 3 S-Adenosyl-L-methionine + H+ <=> Hercynine + 3 S-Adenosyl-L-homocysteine (R01169, EC 2.1.1.44). Catalysed by L-histidine Nalpha-methyltransferase: egtD (R0135_13305).
  trans,trans-Farnesyl diphosphate <=> di-trans,poly-cis-Undecaprenyl diphosphate. trans,trans-Farnesyl diphosphate + 8 Isopentenyl diphosphate <=> di-trans,poly-cis-Undecaprenyl diphosphate + 8 Diphosphate (R06447, EC 2.5.1.31). Catalysed by undecaprenyl diphosphate synthase: uppS (R0135_00045).
  trans,trans-Farnesyl diphosphate <=> all-trans-Octaprenyl diphosphate. trans,trans-Farnesyl diphosphate + 5 Isopentenyl diphosphate <=> all-trans-Octaprenyl diphosphate + 5 Diphosphate (R09248, EC 2.5.1.90). Catalysed by octaprenyl-diphosphate synthase: R0135_15925.
  Acyl-carrier protein + Malonyl-CoA <=> Malonyl-[acyl-carrier protein]. Malonyl-CoA + Acyl-carrier protein <=> CoA + Malonyl-[acyl-carrier protein] (R01626, EC 2.3.1.39). Catalysed by [acyl-carrier-protein] S-malonyltransferase: fabD (R0135_03115).
  Acetyl-CoA <=> Malonyl-CoA. ATP + Acetyl-CoA + HCO3- <=> ADP + Orthophosphate + Malonyl-CoA (R00742, EC 6.4.1.2). Catalysed by acetyl-CoA carboxylase, biotin carboxylase subunit: accC (R0135_14580); acetyl-CoA carboxylase carboxyl transferase subunit alpha: R0135_05410; acetyl-CoA carboxylase biotin carboxyl carrier protein: accB (R0135_14585).
  Acetaldehyde <=> Acetate. Acetaldehyde + NAD+ + H2O <=> Acetate + NADH + H+ (R00710, EC 1.2.1.3). Catalysed by aldehyde dehydrogenase (NAD+): R0135_01945.
  Acetate <=> Acetyl-CoA. ATP + Acetate + CoA <=> AMP + Diphosphate + Acetyl-CoA (R00235, EC 6.2.1.1). Catalysed by acetyl-CoA synthetase: acs (R0135_08655).
  Propanoyl-CoA + Acetyl-CoA <=> 2-Methylacetoacetyl-CoA. Propanoyl-CoA + Acetyl-CoA <=> CoA + 2-Methylacetoacetyl-CoA (R00927, EC 2.3.1.16). Catalysed by acetyl-CoA acyltransferase: R0135_08785, fadA.
  cis-beta-D-Glucosyl-2-hydroxycinnamate <=> cis-2-Hydroxycinnamate. cis-beta-D-Glucosyl-2-hydroxycinnamate + H2O <=> cis-2-Hydroxycinnamate + D-Glucose (R04998, EC 3.2.1.21). Catalysed by beta-glucosidase: bglX (R0135_05190), R0135_05195, R0135_13810.
  Malonyl-CoA <=> Dodecanoyl-[acyl-carrier protein]. Malonyl-CoA + Acetyl-CoA <=> Dodecanoyl-[acyl-carrier protein] (R11671). Catalysed by 3-oxoacyl-[acyl-carrier protein] reductase: fabG (R0135_03110), R0135_04290, R0135_08120, R0135_10580; [acyl-carrier-protein] S-malonyltransferase: fabD.
  4-Hydroxybenzoyl-CoA <=> 4-Hydroxybenzoate. 4-Hydroxybenzoyl-CoA + H2O <=> 4-Hydroxybenzoate + CoA (R01301, EC 3.1.2.23). Catalysed by 4-hydroxybenzoyl-CoA thioesterase: ybgC (R0135_09205).
  L-Aspartate <=> Oxaloacetate. L-Aspartate + 2-Oxoglutarate <=> Oxaloacetate + L-Glutamate (R00355, EC 2.6.1.1). Catalysed by aspartate aminotransferase: R0135_08335.
  Oxaloacetate <=> Phosphoenolpyruvate. ATP + Oxaloacetate <=> ADP + Phosphoenolpyruvate + CO2 (R00341, EC 4.1.1.49). Catalysed by phosphoenolpyruvate carboxykinase (ATP): R0135_09500.
  Pyruvate <=> Phosphoenolpyruvate. ATP + Pyruvate + H2O <=> AMP + Phosphoenolpyruvate + Orthophosphate (R00199, EC 2.7.9.2). Catalysed by pyruvate, water dikinase: ppsA (R0135_15350).
  Pyruvate <=> Phosphoenolpyruvate. ATP + Pyruvate <=> ADP + Phosphoenolpyruvate (R00200, EC 2.7.1.40). Catalysed by pyruvate kinase: pyk (R0135_11045).
  Pyruvate <=> Acetyl-CoA. Pyruvate + CoA + NAD+ <=> Acetyl-CoA + CO2 + NADH + H+ (R00209, EC 1.2.1.104). Catalysed by pyruvate dehydrogenase E1 component: aceE (R0135_16750); dihydrolipoyl dehydrogenase: lpdA; pyruvate dehydrogenase E2 component (dihydrolipoyllysine-residue acetyltransferase): aceF (R0135_16755).
  Pyruvate <=> Acetyl-CoA. 2 Reduced ferredoxin + Acetyl-CoA + CO2 + 2 H+ <=> 2 Oxidized ferredoxin + Pyruvate + CoA (R01196, EC 1.2.7.1, 1.2.7.11). Catalysed by 2-oxoglutarate/2-oxoacid ferredoxin oxidoreductase subunit alpha: R0135_08105, R0135_10165; 2-oxoglutarate/2-oxoacid ferredoxin oxidoreductase subunit beta: R0135_08100, R0135_10160; pyruvate-ferredoxin/flavodoxin oxidoreductase: nifJ (R0135_06250).
  4-Coumarate <=> 4-Hydroxystyrene. 4-Coumarate <=> 4-Hydroxystyrene + CO2 (R02952, EC 4.1.1.102). Catalysed by flavin prenyltransferase: R0135_10995.
  Sinapyl alcohol <=> Syringyl lignin (R03919, EC 1.11.1.21). Catalysed by catalase-peroxidase: katG (R0135_13425).
  Dopamine <=> 3,4-Dihydroxyphenylacetaldehyde. Dopamine + H2O + Oxygen <=> 3,4-Dihydroxyphenylacetaldehyde + Ammonia + Hydrogen peroxide (R04300, EC 1.4.3.4). Catalysed by monoamine oxidase: R0135_15090.
  L-Tyrosine <=> 3-(4-Hydroxyphenyl)pyruvate. L-Tyrosine + 2-Oxoglutarate <=> 3-(4-Hydroxyphenyl)pyruvate + L-Glutamate (R00734, EC 2.6.1.1, 2.6.1.9). Catalysed by aspartate aminotransferase: R0135_08335; histidinol-phosphate aminotransferase: hisC, R0135_03320.
  Coniferyl alcohol <=> Guaiacyl lignin (R02596, EC 1.11.1.21). Catalysed by catalase-peroxidase: katG.
  4-Coumaryl alcohol <=> p-Hydroxyphenyl lignin (R04007, EC 1.11.1.21). Catalysed by catalase-peroxidase: katG.
  Geranylgeranyl diphosphate <=> Phytyl diphosphate. Geranylgeranyl diphosphate + 3 H+ + 3 NADPH <=> Phytyl diphosphate + 3 NADP+ (R02063, EC 1.3.1.83). Catalysed by geranylgeranyl diphosphate/geranylgeranyl-bacteriochlorophyllide a reductase: R0135_17315.
  all-trans-Neurosporene <=> Chloroxanthin. all-trans-Neurosporene + H2O <=> Chloroxanthin (R07532, EC 4.2.1.131). Catalysed by carotenoid 1,2-hydratase: R0135_17170.
  Chloroxanthin <=> 3,4-Dihydrospheroidene. Chloroxanthin + S-Adenosyl-L-methionine <=> 3,4-Dihydrospheroidene + S-Adenosyl-L-homocysteine (R07533, EC 2.1.1.210). Catalysed by demethylspheroidene O-methyltransferase: R0135_17180.
  Chloroxanthin <=> Demethylspheroidene (R07534, EC 1.3.99.27). Catalysed by 1-hydroxycarotenoid 3,4-desaturase: crtI.
  Demethylspheroidene <=> Spheroidene. Demethylspheroidene + S-Adenosyl-L-methionine <=> Spheroidene + S-Adenosyl-L-homocysteine (R07535, EC 2.1.1.210). Catalysed by demethylspheroidene O-methyltransferase: R0135_17180.
  Spheroidene <=> Hydroxyspheroidene. Spheroidene + H2O <=> Hydroxyspheroidene (R07536, EC 4.2.1.131). Catalysed by carotenoid 1,2-hydratase: R0135_17170.
  Spheroidenone <=> Hydroxyspheroidenone. Spheroidenone + H2O <=> Hydroxyspheroidenone (R07539, EC 4.2.1.131). Catalysed by carotenoid 1,2-hydratase: R0135_17170.
  Dimethylallyl diphosphate <=> tRNA containing 6-isopentenyladenosine. Dimethylallyl diphosphate + tRNA adenine <=> Diphosphate + tRNA containing 6-isopentenyladenosine (R01122, EC 2.5.1.75). Catalysed by tRNA dimethylallyltransferase: miaA (R0135_14965).
  Dimethylallyl diphosphate <=> 1-Hydroxy-2-methyl-2-butenyl 4-diphosphate. Dimethylallyl diphosphate + 2 Oxidized ferredoxin + H2O <=> 1-Hydroxy-2-methyl-2-butenyl 4-diphosphate + 2 Reduced ferredoxin + 2 H+ (R08210, EC 1.17.7.4). Catalysed by 4-hydroxy-3-methylbut-2-en-1-yl diphosphate reductase: ispH.
  Menaquinone <=> Menaquinol. Menaquinone + H+ + NADH <=> Menaquinol + NAD+ (R02964, EC 1.6.5.2). Catalysed by NAD(P)H dehydrogenase (quinone): wrbA (R0135_17485).
  Phylloquinol <=> Phylloquinone. Phylloquinone + NADH + H+ <=> Phylloquinol + NAD+ (R03816, EC 1.6.5.2). Catalysed by NAD(P)H dehydrogenase (quinone): wrbA.
  L-Valine <=> 3-Methyl-2-oxobutanoic acid. L-Valine + Pyruvate <=> 3-Methyl-2-oxobutanoic acid + L-Alanine (R01215, EC 2.6.1.66). Catalysed by valine--pyruvate aminotransferase: R0135_04025.
  L-Valine <=> 3-Methyl-2-oxobutanoic acid. L-Valine + H2O + NAD+ <=> 3-Methyl-2-oxobutanoic acid + Ammonia + NADH + H+ (R01434, EC 1.4.1.9). Catalysed by leucine dehydrogenase: R0135_17450.
  L-Isoleucine <=> (S)-3-Methyl-2-oxopentanoic acid. L-Isoleucine + NAD+ + H2O <=> (S)-3-Methyl-2-oxopentanoic acid + Ammonia + NADH + H+ (R02196, EC 1.4.1.9). Catalysed by leucine dehydrogenase: R0135_17450.
  2-Oxoglutarate <=> Succinyl-CoA. 2 Reduced ferredoxin + Succinyl-CoA + CO2 + 2 H+ <=> 2 Oxidized ferredoxin + 2-Oxoglutarate + CoA (R01197, EC 1.2.7.11, 1.2.7.3). Catalysed by 2-oxoglutarate/2-oxoacid ferredoxin oxidoreductase subunit alpha: R0135_08105, R0135_10165; 2-oxoglutarate/2-oxoacid ferredoxin oxidoreductase subunit beta: R0135_08100, R0135_10160.
  2-Oxoglutarate <=> Succinyl-CoA. 2-Oxoglutarate + CoA + NAD+ <=> Succinyl-CoA + CO2 + NADH + H+ (R08549, EC 1.2.1.105). Catalysed by 2-oxoglutarate dehydrogenase E1 component: R0135_02260; dihydrolipoyl dehydrogenase: lpdA; 2-oxoglutarate dehydrogenase E2 component (dihydrolipoamide succinyltransferase): odhB (R0135_02265).
  L-Glutamate <=> 2-Oxoglutarate. 2 L-Glutamate + NADP+ <=> L-Glutamine + 2-Oxoglutarate + NADPH + H+ (R00114, EC 1.4.1.13). Catalysed by glutamate synthase (NADPH) large chain: gltB (R0135_12730); glutamate synthase (NADPH) small chain: R0135_12735.
  L-Glutamate <=> L-Glutamyl 5-phosphate. ATP + L-Glutamate <=> ADP + L-Glutamyl 5-phosphate (R00239, EC 2.7.2.11). Catalysed by glutamate 5-kinase: proB (R0135_13670), proB (R0135_15945).
  L-Glutamate <=> N-Acetyl-L-glutamate. Acetyl-CoA + L-Glutamate <=> CoA + N-Acetyl-L-glutamate (R00259, EC 2.3.1.1). Catalysed by glutamate N-acetyltransferase / amino-acid N-acetyltransferase: argJ (R0135_07175); amino-acid N-acetyltransferase: argA (R0135_12065).
  N-Acetyl-L-glutamate <=> N-Acetyl-L-glutamate 5-phosphate. ATP + N-Acetyl-L-glutamate <=> ADP + N-Acetyl-L-glutamate 5-phosphate (R02649, EC 2.7.2.8). Catalysed by acetylglutamate kinase: argB (R0135_11480).
  Uroporphyrinogen I <=> Coproporphyrinogen I. Uroporphyrinogen I <=> Coproporphyrinogen I + 4 CO2 (R04972, EC 4.1.1.37). Catalysed by uroporphyrinogen decarboxylase: hemE.
  Protoporphyrin <=> Magnesium protoporphyrin. ATP + Protoporphyrin + Magnesium cation + H2O <=> ADP + Orthophosphate + Magnesium protoporphyrin + 2 H+ (R03877, EC 6.6.1.1). Catalysed by magnesium chelatase subunit H: R0135_17280; magnesium chelatase subunit D: R0135_17150; magnesium chelatase subunit I: bchI (R0135_17145).
  Magnesium protoporphyrin <=> Magnesium protoporphyrin monomethyl ester. S-Adenosyl-L-methionine + Magnesium protoporphyrin <=> S-Adenosyl-L-homocysteine + Magnesium protoporphyrin monomethyl ester (R04237, EC 2.1.1.11). Catalysed by magnesium-protoporphyrin O-methyltransferase: bchM (R0135_17270).
  Magnesium protoporphyrin monomethyl ester <=> 13(1)-Hydroxy-magnesium-protoporphyrin IX 13-monomethyl ester. Magnesium protoporphyrin monomethyl ester + NADPH + H+ + Oxygen <=> 13(1)-Hydroxy-magnesium-protoporphyrin IX 13-monomethyl ester + NADP+ + H2O (R06265, EC 1.14.13.81). Catalysed by magnesium-protoporphyrin IX monomethyl ester (oxidative) cyclase: acsF (R0135_17325).
  13(1)-Hydroxy-magnesium-protoporphyrin IX 13-monomethyl ester <=> 13(1)-Oxo-magnesium-protoporphyrin IX 13-monomethyl ester. 13(1)-Hydroxy-magnesium-protoporphyrin IX 13-monomethyl ester + NADPH + H+ + Oxygen <=> 13(1)-Oxo-magnesium-protoporphyrin IX 13-monomethyl ester + NADP+ + 2 H2O (R06266, EC 1.14.13.81). Catalysed by magnesium-protoporphyrin IX monomethyl ester (oxidative) cyclase: acsF.
  13(1)-Oxo-magnesium-protoporphyrin IX 13-monomethyl ester <=> Divinylprotochlorophyllide. 13(1)-Oxo-magnesium-protoporphyrin IX 13-monomethyl ester + NADPH + H+ + Oxygen <=> Divinylprotochlorophyllide + NADP+ + 2 H2O (R06267, EC 1.14.13.81). Catalysed by magnesium-protoporphyrin IX monomethyl ester (oxidative) cyclase: acsF.
  Heme <=> Heme O. Heme + H2O + trans,trans-Farnesyl diphosphate <=> Heme O + Diphosphate (R07411, EC 2.5.1.141). Catalysed by heme o synthase: cyoE (R0135_11985).
  Heme O <=> Heme A. Heme O + H2O + 2 Acceptor <=> Heme A + 2 Reduced acceptor (R07412, EC 1.17.99.9). Catalysed by heme a synthase: R0135_08310.
  3-Phospho-D-glycerate <=> 3-Phospho-D-glyceroyl phosphate. ATP + 3-Phospho-D-glycerate <=> ADP + 3-Phospho-D-glyceroyl phosphate (R01512, EC 2.7.2.3). Catalysed by phosphoglycerate kinase: R0135_11295.
  3-Phospho-D-glycerate <=> 3-Phosphonooxypyruvate. 3-Phospho-D-glycerate + NAD+ <=> 3-Phosphonooxypyruvate + NADH + H+ (R01513, EC 1.1.1.95). Catalysed by D-3-phosphoglycerate dehydrogenase / 2-oxoglutarate reductase: serA (R0135_11245), R0135_13440.
  L-Serine <=> Pyruvate. L-Serine <=> Pyruvate + Ammonia (R00220, EC 4.3.1.17, 4.3.1.19). Catalysed by L-serine dehydratase: R0135_05120; threonine dehydratase: R0135_05125, R0135_05545, ilvA (R0135_11230).
  L-Serine <=> O-Phospho-L-serine. O-Phospho-L-serine + H2O <=> L-Serine + Orthophosphate (R00582, EC 3.1.3.3). Catalysed by phosphoserine phosphatase: serB (R0135_12485).
  O-Phospho-L-serine <=> 3-Phosphonooxypyruvate. O-Phospho-L-serine + 2-Oxoglutarate <=> 3-Phosphonooxypyruvate + L-Glutamate (R04173, EC 2.6.1.52). Catalysed by phosphoserine aminotransferase: serC (R0135_06810).
  L-Cystathionine <=> L-Homocysteine. L-Cystathionine + H2O <=> L-Homocysteine + Ammonia + Pyruvate (R01286, EC 4.4.1.13). Catalysed by cysteine-S-conjugate beta-lyase: metC (R0135_05585).
  L-Homocysteine <=> L-Methionine. 5-Methyltetrahydrofolate + L-Homocysteine <=> Tetrahydrofolate + L-Methionine (R00946, EC 2.1.1.13). Catalysed by 5-methyltetrahydrofolate--homocysteine methyltransferase: metH (R0135_02980).
  2-(2'-Methylthio)ethylmalic acid <=> 3-(2'-Methylthio)ethylmalic acid (R08620, EC 4.2.1.170). Catalysed by 3-isopropylmalate/(R)-2-methylmalate dehydratase large subunit: leuC.
  2-Oxo-5-methylthiopentanoic acid <=> Homomethionine. 2-Oxo-5-methylthiopentanoic acid + L-Amino acid <=> Homomethionine + 2-Oxo acid (R08622, EC 2.6.1.-). Catalysed by branched-chain amino acid aminotransferase: R0135_08350, R0135_12090.
  2-Phospho-D-glycerate <=> Phosphoenolpyruvate. 2-Phospho-D-glycerate <=> Phosphoenolpyruvate + H2O (R00658, EC 4.2.1.11). Catalysed by enolase 1/2/3: eno (R0135_05390).
  2-Phospho-D-glycerate <=> 3-Phospho-D-glycerate (R01518, EC 5.4.2.12). Catalysed by 2,3-bisphosphoglycerate-independent phosphoglycerate mutase: gpmI (R0135_12395).
  Ammonia <=> L-Glutamine. L-Glutamine + H2O <=> L-Glutamate + Ammonia (R00256, EC 6.3.5.5). Catalysed by carbamoyl-phosphate synthase large subunit: R0135_04545, carB; carbamoyl-phosphate synthase small subunit: carA.
  L-Proline <=> (S)-1-Pyrroline-5-carboxylate. L-Proline + NAD+ <=> (S)-1-Pyrroline-5-carboxylate + NADH + H+ (R01248, EC 1.5.1.2). Catalysed by pyrroline-5-carboxylate reductase: proC (R0135_11370), R0135_13665.
  L-Proline <=> (S)-1-Pyrroline-5-carboxylate. L-Proline + NADP+ <=> (S)-1-Pyrroline-5-carboxylate + NADPH + H+ (R01251, EC 1.5.1.2). Catalysed by pyrroline-5-carboxylate reductase: proC, R0135_13665.
  L-Proline <=> (S)-1-Pyrroline-5-carboxylate. L-Proline + Quinone <=> (S)-1-Pyrroline-5-carboxylate + Hydroquinone (R01253, EC 1.5.5.2). Catalysed by RHH-type transcriptional regulator, proline utilization regulon repressor / proline dehydrogenase / delta 1-pyrroline-5-carboxylate dehydrogenase: putA (R0135_13650).
  ATP + Glycerol <=> ADP + sn-Glycerol 3-phosphate (R00847, EC 2.7.1.30). Catalysed by glycerol kinase: glpK (R0135_01950).
  Links Glycerol and Glycerone. Glycerol + NAD+ <=> Glycerone + NADH + H+ (R01034, EC 1.1.1.6). Catalysed by glycerol dehydrogenase: R0135_07990.
  Links 1-Acylglycerol and Glycerol. 1-Acylglycerol + H2O <=> Glycerol + Fatty acid (R01351, EC 3.1.1.23). Catalysed by acylglycerol lipase: R0135_12095.
  Links D-Glyceraldehyde and D-Glycerate. D-Glyceraldehyde + NAD+ + H2O <=> D-Glycerate + NADH + H+ (R01752, EC 1.2.1.3). Catalysed by aldehyde dehydrogenase (NAD+): R0135_01945.
  CDP-diacylglycerol <=> Phosphatidylserine. CDP-diacylglycerol + L-Serine <=> CMP + Phosphatidylserine (R01800, EC 2.7.8.8). Catalysed by CDP-diacylglycerol---serine O-phosphatidyltransferase: pssA (R0135_17085).
  Phosphatidylserine <=> Phosphatidylethanolamine. Phosphatidylserine <=> Phosphatidylethanolamine + CO2 (R02055, EC 4.1.1.65). Catalysed by phosphatidylserine decarboxylase: asd (R0135_14925).
  Phosphatidate <=> CDP-diacylglycerol. CTP + Phosphatidate <=> Diphosphate + CDP-diacylglycerol (R01799, EC 2.7.7.41). Catalysed by phosphatidate cytidylyltransferase: R0135_00050.
  Phosphatidate <=> 1-Acyl-sn-glycerol 3-phosphate. Phosphatidate + CoA <=> 1-Acyl-sn-glycerol 3-phosphate + Acyl-CoA (R02241, EC 2.3.1.51). Catalysed by 1-acyl-sn-glycerol-3-phosphate acyltransferase: R0135_03990.
  1,2-Diacyl-sn-glycerol <=> Phosphatidate. ATP + 1,2-Diacyl-sn-glycerol <=> ADP + Phosphatidate (R02240, EC 2.7.1.107). Catalysed by diacylglycerol kinase (ATP): R0135_02830.
  Links Triacylglycerol and 1,2-Diacyl-sn-glycerol. Triacylglycerol + CoA <=> 1,2-Diacyl-sn-glycerol + Acyl-CoA (R02251, EC 2.3.1.20). Catalysed by wax synthase / diacylglycerol O-acyltransferase: R0135_02035, R0135_10170, R0135_14310.
